AGORA2 Streptococcus agalactiae CCUG 44110: Fructose and mannose metabolism
Organism: Streptococcus agalactiae CCUG 44110
16 reactions and 24 genes.

1. ATP:erythritol 4-phosphotransferase
   ATP + Erythritol <-> ADP + D-Erythritol 4-phosphate  (cytosol)
   Genes: SAG0072_RS112055 or glpK

2. Fructose-2, 6-Bisphosphate 2-Phosphatase, EC 3.1.3.46
   beta-D-fructofuranose 2,6-bisphosphate(4-) + H2O -> D-Fructose 6-phosphate + phosphate  (cytosol)
   Genes: SAG0072_RS116810

3. ADP:D-fructose-6-phosphate 1-phosphotransferase
   ADP + D-Fructose 6-phosphate <-> AMP + D-Fructose 1,6-bisphosphate + H+  (cytosol)
   Genes: WP_000065860.1 or SAG0072_RS113355

4. ITP:D-fructose-6-phosphate 1-phosphotransferase
   D-Fructose 6-phosphate + ITP(3-) <-> D-Fructose 1,6-bisphosphate + H+ + IDP(3-)  (cytosol)
   Genes: SAG0072_RS118365

5. D-Fructose-6-phosphate D-erythrose-4-phosphate-lyase, EC 4.1.2.22
   D-Fructose 6-phosphate + phosphate -> Acetyl phosphate + D-Erythrose 4-phosphate + H2O  (cytosol)
   Genes: SAG0072_RS118230

6. Mannose-6-Phosphate Isomerase, EC 5.3.1.8
   D-Mannose 6-phosphate <-> D-Fructose 6-phosphate  (cytosol)
   Genes: SAG0072_RS114635 or SAG0072_RS114805 or WP_001294263.1

7. UTP:D-Fructose-6-Phosphate 1-Phosphotransferase
   D-Fructose 6-phosphate + UTP -> D-Fructose 1,6-bisphosphate + H+ + UDP  (cytosol)
   Genes: SAG0072_RS118365

8. Fucokinase, EC 2.7.1.52
   ATP + L-fucose -> ADP + L-Fucose 1-phosphate + H+  (cytosol)
   Genes: SAG0072_RS116880 or WP_000640758.1

9. Rhamnulose-1-phosphate aldolase, EC 4.1.2.19
   L-Rhamnulose 1-phosphate <-> Dihydroxyacetone phosphate + (S)-lactaldehyde  (cytosol)
   Genes: SAG0072_RS118230

10. D-Fructose 1-Phosphate D-Glyceraldehyde-3-Phosphate-Lyase, EC 4.1.2.13
   D-Fructose 1-phosphate <-> Dihydroxyacetone phosphate + D-Glyceraldehyde  (cytosol)
   Genes: SAG0072_RS113395

11. Triokinase, EC 2.7.1.28
   ATP + D-Glyceraldehyde -> ADP + Glyceraldehyde 3-phosphate + H+  (cytosol)
   Genes: SAG0072_RS111100 or SAG0072_RS0110935 or WP_000869908.1 or SAG0072_RS113050

12. salicylaldehyde:NAD+ oxidoreductase
   H2O + NAD+ + Salicylaldehyde <-> 2 H+ + NADH + Salicylic acid, o-Hydroxybenzoic acid  (cytosol)
   Genes: WP_000542446.1 or SAG0072_RS111000

13. xylose isomerase, EC 5.3.1.5
   D-glucose <-> D-Fructose  (cytosol)
   Genes: SAG0072_RS119190 or QOR44_RS02235

14. Hexokinase (D-Fructose:ATP), EC 2.7.1.1, 2.7.1.4
   ATP + D-Fructose -> ADP + D-Fructose 6-phosphate + H+  (cytosol)
   Genes: SAG0072_RS114810 or WP_000164268.1

15. Ketohexokinase, EC 2.7.1.3
   ATP + D-Fructose -> ADP + D-Fructose 1-phosphate + H+  (cytosol)
   Genes: SAG0072_RS111465

16. UTP:D-Tagatose 6-phosphate 1-phosphotransferase
   D-Tagatose 6-phosphate + UTP <-> H+ + D-Tagatose 1,6-biphosphate + UDP  (cytosol)
   Genes: SAG0072_RS118365